Xenobiotics metabolism in Streptococcus mutans DSM 20523
Subsystem of AGORA2 Streptococcus mutans DSM 20523, a genome-scale metabolic model of Streptococcus mutans DSM 20523, version 2.01. It holds 27 reactions and 18 genes.

1. alcophosphamide:NAD+ oxidoreductase (APOR)
   Aldophosphamide + H+ + NADH <=> Alcophosphamide + NAD+  (cytosol)
   Genes: B093_RS0107775 or B093_RS0106490

2. 2-carboxybenzaldehyde dehydrogenase (CBZALDDH)
   H2O + NAD+ + o-Formylbenzoic acid <=> 2 H+ + NADH + Phthalate  (cytosol)
   Genes: I6L88_RS04405 [WP_002263802.1] or B093_RS0107105

3. cis-3-Chloro-2-propene-1-ol:NAD+ oxidoreductase (CLPOR)
   cis-3-Chloro-2-propene-1-ol + NAD+ <=> cis-3-Chloroallyl aldehyde + H+ + NADH  (cytosol)
   Genes: B093_RS0106490 or B093_RS0107775

4. Cyromazine hydrolase (CMZNH)
   Cyclopropylmelamine + H2O + H+ <=> N-Cyclopropylammeline + Ammonium  (cytosol)
   Genes: B093_RS0106415

5. N-Cyclopropylammeline Hydrolase (CPAMLNH)
   N-Cyclopropylammeline + H2O + H+ <=> N-Cyclopropylammelide + Ammonium  (cytosol)
   Genes: B093_RS0106415

6. N-Cyclopropylammelide Hydrolase (CPALDH)
   N-Cyclopropylammelide + H2O + H+ <=> Cyanuric acid + Cyclopropylamine  (cytosol)
   Genes: B093_RS0106415

7. Dichloromethane chloride-lyase (chloride-hydrolysing) (DCMTHCL)
   Dichloromethane + H2O <=> 2 Hydrochloric Acid + formaldehyde  (cytosol)
   Genes: I6L88_RS04170 [WP_002265026.1] or B093_RS0104975

8. formaldehyde:NAD+ oxidoreductase (mycothiol-formylating) (FALDOR)
   formaldehyde + Mycothiol + NAD+ <=> H+ + NADH + S-Formylmycothiol  (cytosol)
   Genes: I6L88_RS04405 [WP_002263802.1] or B093_RS0107105

9. 5-deoxy-5-fluorocytidine aminohydrolase (DOFCAH)
   5-Deoxy-5-fluorocytidine + H2O + H+ <=> 5-Deoxy-5-fluorouridine + Ammonium  (cytosol)
   Genes: B093_RS0101370

10. N-Formimino-L-aspartate hydroxylase (FASPH)
   N-Formimino-L-aspartate <=> H2O + Imidazolone acetate  (cytosol)
   Genes: B093_RS0105735

11. 5-fluorouridine monophosphate:diphosphate phospho-alpha-D-ribosyl-transferase (FUMNPRT)
   5-Fluorouracil + H+ + 5-Phospho-alpha-D-ribose 1-diphosphate <=> 5-Fluorouridine monophosphate + Diphosphate  (cytosol)
   Genes: B093_RS0108760 or purF [WP_002263130.1]

12. 2-Hydroxy-cyclohexan-1-one amidohydrolase (HCHAH)
   epsilon-Caprolactam + H2O <=> 6-Aminohexanoate  (cytosol)
   Genes: B093_RS0105735

13. Trichloroethanol:NAD+ Oxidoreductase (HMR_7038), EC 1.1.1.1
   Chloral Hydrate + H+ + NADH => Trichloroethanol + H2O + NAD+  (cytosol)
   Genes: B093_RS0107775 or B093_RS0106490

14. 4-Hydroxymethylsalicylaldehyde: NAD+ Oxidoreductase (HMSALDOR)
   2-Hydroxy-4-hydroxymethyl-benzaldehyde + H2O + NAD+ <=> 4-Hydroxymethylsalicylate + 2 H+ + NADH  (cytosol)
   Genes: B093_RS0107105 or I6L88_RS04405 [WP_002263802.1]

15. 1-Hydroxy-2-naphthaldehyde: NAD+ Oxidoreductase (HNALDOR)
   1-Hydroxy-2-naphthaldehyde + H2O + NAD+ <=> 1-Hydroxy-2-naphthoate + 2 H+ + NADH  (cytosol)
   Genes: B093_RS0107105 or I6L88_RS04405 [WP_002263802.1]

16. 2-hydroxy-6-oxocyclohexane-1-carbonyl-CoA hydrolase (decyclizing) (HOCHCCOAH)
   6-Oxo-2-hydroxycyclohexane-1-carboxyl-CoA + H2O <=> 3-Hydroxypimelyl-CoA + H+  (cytosol)
   Genes: fghA [WP_002280272.1] or B093_RS0107650

17. 4-hydroxy-5-phenyltetrahydro-1,3-oxazin-2-one:NAD+ oxidoreductase (HPTHOOR)
   4-Hydroxy-5-phenyltetrahydro-1,3-oxazin-2-one + NAD+ <=> 5-Phenyl-1,3-oxazinane-2,4-dione + H+ + NADH  (cytosol)
   Genes: B093_RS0106490 or B093_RS0107775

18. 3-Isopropylbut-3-enoyl-CoA thioesterase (IPBET)
   3-Isopropylbut-3-enoyl-CoA + H2O <=> 3-Isopropylbut-3-enoic acid + CoA + 2 H+  (cytosol)
   Genes: B093_RS0107650 or fghA [WP_002280272.1]

19. 2-Ketocyclohexane-1-carboxyl-CoA Hydrolase (KCHCCOAH)
   2-Oxocyclohexane-1-carbonyl-CoA + H2O <=> 2 H+ + Pimeloyl-CoA  (cytosol)
   Genes: B093_RS0107650 or fghA [WP_002280272.1]

20. ATP:5-methyldeoxycytidine-5-phosphate phosphotransferase (MDOCPPT)
   ATP + Deoxy-5-methylcytidylate <=> 5-Methyldeoxycytidine diphosphate + ADP  (cytosol)
   Genes: pyrH [WP_002265266.1]

21. 3-Methylsalicylaldehyde: NAD+ Oxidoreductase (MSALDOR)
   H2O + 2-Hydroxy-3-methylbenzaldehyde + NAD+ <=> 3-Methylsalicylate + 2 H+ + NADH  (cytosol)
   Genes: I6L88_RS04405 [WP_002263802.1] or B093_RS0107105

22. 1-Naphthaldehyde: NAD+ Oxidoreductase (NPTHALDOR)
   1-Naphthaldehyde + H2O + NAD+ <=> alpha-Naphthoic acid + 2 H+ + NADH  (cytosol)
   Genes: I6L88_RS04405 [WP_002263802.1] or B093_RS0107105

23. 2-Naphthaldehyde: NAD+ Oxidoreductase (NPTHLTOR)
   2-Naphthaldehyde + H2O + NAD+ <=> beta-Naphthoic acid + 2 H+ + NADH  (cytosol)
   Genes: B093_RS0107105 or I6L88_RS04405 [WP_002263802.1]

24. 2-phenyl-1,3-propanediol monocarbamate:NAD+ oxidoreductase (PPDMCOR)
   2-Phenyl-1,3-propanediol monocarbamate + NAD+ <=> 3-Carbamoyl-2-phenylpropionaldehyde + H+ + NADH  (cytosol)
   Genes: B093_RS0106490 or B093_RS0107775

25. trans-3-Chloro-2-propene-1-ol:NAD+ oxidoreductase (TCLPOR)
   NAD+ + trans-3-Chloro-2-propene-1-ol <=> H+ + NADH + trans-3-Chloroallyl aldehyde  (cytosol)
   Genes: B093_RS0107775 or B093_RS0106490

26. 6-thioinosine 5-monophosphate:NAD+ oxidoreductase (TIMNPOR)
   6-Thioinosine 5-monophosphate + H2O + NAD+ <=> 6-Thioxanthine 5-monophosphate + H+ + NADH  (cytosol)
   Genes: guaB [WP_002279893.1]

27. ATP:viomycin O-phosphotransferase (VMCNPT)
   ATP + Viomycin <=> ADP + H+ + O-Phosphoviomycin  (cytosol)
   Genes: B093_RS0104160 or dagK [WP_002280318.1] or I6L88_RS02015 [WP_002262954.1]